Selenoamino acid metabolism in an organism or community that the file does not name
Subsystem of SRR9220187.asm1 (Gibbons-Lab/2021_microbiome_course_data), a genome-scale metabolic model of an organism or community that the file does not name. It holds 4 reactions and 3 genes.
The model file names no subsystems; reactions are grouped by the subsystem or pathway that their identifiers have in BiGG, VMH, KEGG or MetaCyc, so a group may be only a fragment of its pathway.

1. Selenate adenylyltransferase, EC 2.7.7.4
   ATP + H+ + Selenate → Adenylylselenate + Diphosphate  (cytosol)
   Genes: k141_25_35
   MetaNetX MNXR104310

2. Adenylyl-selenate kinase, EC 2.7.1.25
   Adenylylselenate + ATP → 3'-Phosphoadenylylselenate + ADP + H+  (cytosol)
   Genes: k141_25_35
   MetaNetX MNXR95491

3. O3-Acetyl-L-serine acetate-lyase (adding hydrogen sulfide), cytosol, EC 2.5.1.47
   O-Acetyl-L-serine + Selenide → Acetate + Selenocysteine  (cytosol)
   Genes: k141_36_17
   KEGG R03601; MetaNetX MNXR95414

4. Selenocysteine lyase (nadph)
   NADPH + Selenocysteine → L-Alanine + NADP+ + Selenide  (cytosol)
   Genes: k141_168_10
   MetaNetX MNXR104313

Genes: k141_36_17, k141_25_35, k141_168_10